Aminoacyl-tRNA biosynthesis in Oscillibacter sp. KLE 1728 & KLE 1745 & sp. PEA192 / Oscillospiraceae VE202-24 (metagenomic species pangenome msp_0331)
Subsystem of Gut microbiome atlas model msp_0331, a genome-scale metabolic model of Oscillibacter sp. KLE 1728 & KLE 1745 & sp. PEA192 / Oscillospiraceae VE202-24 (metagenomic species pangenome msp_0331). It holds 18 reactions.
The model file names no subsystems; reactions are grouped by the subsystem or pathway that their identifiers have in BiGG, VMH, KEGG or MetaCyc, so a group may be only a fragment of its pathway.

1. L-Tyrosine:tRNA(Tyr) ligase (AMP-forming) (rxn06280), EC 6.1.1.1
   ATP + H+ + L-Tyrosine + tRNA(Tyr) => PPi + AMP + L-Tyrosyl-tRNA(Tyr)  (cytosol)

2. L-Alanine:tRNA(Ala) ligase (AMP-forming) (rxn06300), EC 6.1.1.7
   ATP + L-Alanine + H+ + tRNA(Ala) => PPi + AMP + L-Alanyl-tRNA  (cytosol)

3. L-Arginine:tRNA(Arg) ligase (AMP-forming) (rxn06432), EC 6.1.1.19
   ATP + L-Arginine + H+ + tRNA(Arg) => PPi + AMP + L-Arginyl-tRNA  (cytosol)

4. L-Asparagine:tRNA(Asn) ligase (AMP-forming) (rxn06434), EC 6.1.1.22
   ATP + H+ + L-Asparagine + tRNA(Asn) => PPi + AMP + Asn-tRNA(Asn)  (cytosol)

5. L-Cysteine:tRNA(Cys) ligase (AMP-forming) (rxn06435), EC 6.1.1.16
   ATP + H+ + L-Cysteine + tRNA(Cys) => PPi + AMP + L-Cysteinyl-tRNA(Cys)  (cytosol)

6. L-Glutamine:tRNA(Gln) ligase (AMP-forming) (rxn06437), EC 6.1.1.18
   ATP + L-Glutamine + H+ + tRNA(Gln) => PPi + AMP + Gln-tRNA(Gln)  (cytosol)

7. Glycine:tRNA(Gly) ligase (AMP-forming) (rxn06438), EC 6.1.1.14
   ATP + Glycine + H+ + tRNA(Gly) => PPi + AMP + Glycyl-tRNA(Gly)  (cytosol)

8. L-Histidine:tRNA(His) ligase (AMP-forming) (rxn06439), EC 6.1.1.21
   ATP + H+ + L-Histidine + tRNA(His) => PPi + AMP + L-Histidyl-tRNA(His)  (cytosol)

9. L-Isoleucine:tRNA(Ile) ligase (AMP-forming) (rxn06440), EC 6.1.1.5
   ATP + H+ + L-Isoleucine + tRNA(Ile) => PPi + AMP + L-Isoleucyl-tRNA(Ile)  (cytosol)

10. L-Leucine:tRNA(Leu) ligase (AMP-forming) (rxn06441), EC 6.1.1.4
   ATP + H+ + L-Leucine + tRNA(Leu) => PPi + AMP + L-Leucyl-tRNA  (cytosol)

11. L-Methionine:tRNAMet ligase (AMP-forming) (rxn06443), EC 6.1.1.10
   ATP + L-Methionine + H+ + tRNA(Met) => PPi + AMP + L-Methionyl-tRNA  (cytosol)

12. L-Phenylalanine:tRNA(Ala) ligase (AMP-forming) (rxn06444), EC 6.1.1.20
   ATP + L-Phenylalanine + H+ + tRNA(Phe) => PPi + AMP + L-Phenylalanyl-tRNA(Phe)  (cytosol)

13. L-Proline:tRNA(Pro) ligase (AMP-forming) (rxn06445), EC 6.1.1.15
   ATP + H+ + L-Proline + tRNA(Pro) => PPi + AMP + L-Prolyl-tRNA(Pro)  (cytosol)

14. L-Serine:tRNA(Ser) ligase (AMP-forming) (rxn06446), EC 6.1.1.11
   ATP + L-Serine + tRNA(Ser) => PPi + AMP + L-Seryl-tRNA(Ser)  (cytosol)

15. L-Threonine:tRNA(Thr) ligase (AMP-forming) (rxn06447), EC 6.1.1.3
   ATP + L-Threonine + tRNA(Thr) => PPi + AMP + L-Threonyl-tRNA(Thr)  (cytosol)

16. L-Tryptophan -tRNA(Trp) ligase (AMP-forming) (rxn06448), EC 6.1.1.2
   ATP + L-Tryptophan + H+ + tRNA(Trp) => PPi + AMP + L-Tryptophanyl-tRNA(Trp)  (cytosol)

17. L-Valine:tRNAVal ligase (AMP-forming) (rxn06449), EC 6.1.1.9
   ATP + H+ + L-Valine + tRNA(Val) => PPi + AMP + L-Valyl-tRNA(Val)  (cytosol)

18. L-Aspartate:tRNA(Asp) ligase (AMP-forming) (rxn06936), EC 6.1.1.12, 6.1.1.23
   ATP + L-Aspartate + H+ + tRNA(Asp) => PPi + AMP + L-Aspartyl-tRNA(Asp)  (cytosol)